One subsystem of 91891.57 (emmamglass/PATHGENN), a genome-scale metabolic model of Legionella pneumophila subsp. pneumophila: 14 reactions and 11 genes.
The model file names no subsystems; reactions are grouped by the subsystem or pathway that their identifiers have in BiGG, VMH, KEGG or MetaCyc, so a group may be only a fragment of its pathway.
Identifiers like lpn:lpg0911 are KEGG genes, often of other species, which seem to stand in for this genome's matching genes.

reaction | equation | compartment | EC | gene rule | PMID
ATP:pantothenate 4'-phosphotransferase | Pantetheine + ATP <-> Phosphopantetheine + ADP + H+ | cytosol | 2.7.1.33, 2.7.1.34 | lpn:lpg0911 | -
Dephospho-CoA nucleotidohydrolase | Dephospho-CoA + H2O <-> Phosphopantetheine + AMP + 2 H+ | cytosol | 3.6.1.9 | pen:PSEEN1365 | -
Pantetheine-Phosphate Adenylyltransferase | ATP + Phosphopantetheine -> PPi + Dephospho-CoA | cytosol | 2.7.7.3 | lph:LPV_0655 | -
Dephospho-Coa Kinase | ATP + Dephospho-CoA -> ADP + CoA + H+ | cytosol | 2.7.1.24 | lpu:LPE509_01735 or amyc:CU254_22845 or ntt:TAO_1727 | -
ATP:pantothenate 4'-phosphotransferase | N-Pantothenoylcysteine + ATP <-> (R)-4'-Phosphopantothenoyl-L-cysteine + ADP + H+ | cytosol | 2.7.1.33 | lpn:lpg0911 | -
N-[(R)-4'-Phosphopantothenoyl]-L-cysteine carboxy-lyase | (R)-4'-Phosphopantothenoyl-L-cysteine + H+ -> CO2 + Phosphopantetheine | cytosol | 4.1.1.36 | lph:LPV_2813 | -
3-CH3-2-OXOBUTANOATE-OH-CH3-XFER-RXN | H2O + 3-Methyl-2-oxobutanoate + 5-10-Methylenetetrahydrofolate <-> 2-Dehydropantoate + Tetrahydrofolate | cytosol | 2.1.2.11 | lpp:lpp2715 | -
(R)-Pantoate:NADP+ 2-oxidoreductase | Pantoate + NADP <-> NADPH + H+ + 2-Dehydropantoate | cytosol | 1.1.1.169 | fsi:Flexsi_1853 | -
CoA:apo-[acyl-carrier-protein] pantetheinephosphotransferase | apo-ACP + CoA <-> Adenosine 3-5-bisphosphate + ACP | cytosol | 2.7.8.-, 2.7.8.7 | lpn:lpg0784 | -
Acetolactate Synthase | 2 Pyruvate + H+ -> ALCTT + CO2 | cytosol | 2.2.1.6 | rub:GBA63_11955 | -
ATP:pantothenate 4-phosphotransferase | PAN [extracellular] + H2O [cytosol] + ATP [cytosol] -> ADP [cytosol] + Phosphate [cytosol] + H+ [cytosol] + PAN [cytosol] | several | - | - | -
ATP:pantothenate 4'-phosphotransferase | PAN + ATP <-> 4-phosphopantothenate + ADP + H+ | cytosol | 2.7.1.33 | lpn:lpg0911 | -
(R)-4'-Phosphopantothenate:L-Cysteine Ligase | 4-phosphopantothenate + CTP + L-Cysteine -> PPi + CMP + 2 H+ + (R)-4'-Phosphopantothenoyl-L-cysteine | cytosol | 6.3.2.5 | lph:LPV_2813 | -
Pantothenate amidohydrolase | H2O + PAN -> beta-Alanine + Pantoate | cytosol | 3.5.1.22 | - | -

Subsystem: Pantothenate and CoA biosynthesis